Cardiolipin Biosynthesis CL(22:6(4Z,7Z,10Z,13Z,16Z,19Z)/18:4(6Z,9Z,12Z,15Z)/18:0/20:5(5Z,8Z,11Z,14Z,17Z)) (SMP0245075)

Organism: Homo sapiens
Category: Metabolite Pathway / Metabolic

Summary:
Cardiolipin (CL) is an important component of the inner mitochondrial membrane where it constitutes about 20% of the total lipid composition. It is essential for the optimal function of numerous enzymes that are involved in mitochondrial energy metabolism (Wikipedia). Cardiolipin biosynthesis occurs mainly in the mitochondria, but there also exists an alternative synthesis route for CDP-diacylglycerol that takes place in the endoplasmic reticulum. This second route may supplement this pathway. All membrane-localized enzymes are coloured dark green in the image. First, dihydroxyacetone phosphate (or glycerone phosphate) from glycolysis is used by the cytosolic enzyme glycerol-3-phosphate dehydrogenase [NAD(+)] to synthesize sn-glycerol 3-phosphate. Second, the mitochondrial outer membrane enzyme glycerol-3-phosphate acyltransferase esterifies an acyl-group to the sn-1 position of sn-glycerol 3-phosphate to form 1-acyl-sn-glycerol 3-phosphate (lysophosphatidic acid or LPA). Third, the enzyme 1-acyl-sn-glycerol-3-phosphate acyltransferase converts LPA into phosphatidic acid (PA or 1,2-diacyl-sn-glycerol 3-phosphate) by esterifying an acyl-group to the sn-2 position of the glycerol backbone. PA is then transferred to the inner mitochondrial membrane to continue cardiolipin synthesis. Fourth, magnesium-dependent phosphatidate cytidylyltransferase catalyzes the conversion of PA into CDP-diacylglycerol. Fifth, CDP-diacylglycerol--glycerol-3-phosphate 3-phosphatidyltransferase synthesizes phosphatidylglycerophosphate (PGP). Sixth, phosphatidylglycerophosphatase and protein-tyrosine phosphatase dephosphorylates PGP to form phosphatidylglycerol (PG). Last, cardiolipin synthase catalyzes the synthesis of cardiolipin by transferring a phosphatidyl group from a second CDP-diacylglycerol to PG. It requires a divalent metal cation cofactor.

Reactions among these elements:
1. Dihydroxyacetone phosphate + NADH => Glycerol 3-phosphate + NAD; catalyst: Glycerol-3-phosphate dehydrogenase [NAD(+)], cytoplasmic (GPD1)
2. Docosahexaenoyl-CoA + Glycerol 3-phosphate => Coenzyme A + LysoPA(22:6(4Z,7Z,10Z,13Z,16Z,19Z)/0:0); catalyst: Glycerol-3-phosphate acyltransferase (GPAM)

Proteins:
Glycerol-3-phosphate dehydrogenase [NAD(+)], cytoplasmic (GPD1, P21695); 1-Acyl-sn-glycerol-3-phosphate acyltransferase epsilon (AGPAT5, Q9NUQ2); Phosphatidate cytidylyltransferase 2 (CDS2, O95674); CDP-diacylglycerol--glycerol-3-phosphate 3-phosphatidyltransferase, mitochondrial (PGS1, Q32NB8); Phosphatidylglycerophosphatase and protein-tyrosine phosphatase 1 (PTPMT1, Q8WUK0); Cardiolipin synthase (CRLS1, Q9UJA2); Glycerol-3-phosphate acyltransferase

Genes in the diagram:
GPAM

Metabolites:
CDP-DG(18:0/20:5(5Z,8Z,11Z,14Z,17Z)); Coenzyme A; Cytidine monophosphate; Cytidine triphosphate; Dihydroxyacetone phosphate; Docosahexaenoyl-CoA; Glycerol 3-phosphate; Hydrogen Ion; LysoPA(22:6(4Z,7Z,10Z,13Z,16Z,19Z)/0:0); NAD; NADH; PA(22:6(4Z,7Z,10Z,13Z,16Z,19Z)/18:4(6Z,9Z,12Z,15Z)); PG(16:0/16:0); Phosphate; Pyrophosphate; Stearidonoyl-CoA; Water

References:
PMID 16678169, PMID 21173190, PMID 22409430, PMID 16460752, PMID 24549054, PMID 7772607, PMID 14702039, PMID 17974005